Nucleotide metabolism - Streptomyces calvus
KEGG pathway sast01232
Organism: Streptomyces calvus (Prokaryotes > Bacteria > Actinomycetota > Streptomyces)
Derived from the reference map by orthology, which does not show that the pathway is active here.
Class: Pathway map

Deoxyribonucleotide biosynthesis, ADP/GDP/CDP/UDP => dATP/dGTP/dCTP/dUTP (module M00053, complete in this genome):
Step 1: ADP => dADP. dADP + Thioredoxin disulfide + H2O <=> Thioredoxin + ADP (R02017, EC 1.17.4.1). Catalysed by ribonucleoside-diphosphate reductase alpha chain: CD934_08055, CD934_10755; ribonucleoside-diphosphate reductase beta chain: CD934_10760.
Step 2: dADP <=> dATP. ATP + dADP <=> ADP + dATP (R01137, EC 2.7.4.6). Catalysed by nucleoside-diphosphate kinase: CD934_22240.
Step 3: New starting compound: GDP => dGDP. dGDP + Thioredoxin disulfide + H2O <=> GDP + Thioredoxin (R02019, EC 1.17.4.1). Catalysed by ribonucleoside-diphosphate reductase alpha chain: CD934_08055, CD934_10755; ribonucleoside-diphosphate reductase beta chain: CD934_10760.
Step 4: dGDP <=> dGTP. ATP + dGDP <=> ADP + dGTP (R01857, EC 2.7.4.6). Catalysed by nucleoside-diphosphate kinase: CD934_22240.
Step 5: New starting compound: CDP => dCDP. dCDP + Thioredoxin disulfide + H2O <=> Thioredoxin + CDP (R02024, EC 1.17.4.1). Catalysed by ribonucleoside-diphosphate reductase alpha chain: CD934_08055, CD934_10755; ribonucleoside-diphosphate reductase beta chain: CD934_10760.
Step 6: dCDP <=> dCTP. ATP + dCDP <=> ADP + dCTP (R02326, EC 2.7.4.6). Catalysed by nucleoside-diphosphate kinase: CD934_22240.
Step 7: New starting compound: UDP <=> dUDP. dUDP + Thioredoxin disulfide + H2O <=> Thioredoxin + UDP (R02018, EC 1.17.4.1). Catalysed by ribonucleoside-diphosphate reductase alpha chain: CD934_08055, CD934_10755; ribonucleoside-diphosphate reductase beta chain: CD934_10760.
Step 8: dUDP <=> dUTP. ATP + dUDP <=> ADP + dUTP (R02331, EC 2.7.4.6). Catalysed by nucleoside-diphosphate kinase: CD934_22240.

Pyrimidine deoxyribonucleotide biosynthesis, UDP => dTTP (module M00938, complete in this genome):
Step 1: UDP <=> dUDP. Reaction R02018 (CD934_08055, CD934_10755, CD934_10760), as in step 7 of module M00053.
Step 2: dUDP <=> dUTP. Reaction R02331 (CD934_22240), as in step 8 of module M00053.
Step 3: dUTP => dUMP. dUTP + H2O <=> dUMP + Diphosphate (R02100, EC 3.6.1.23). Catalysed by dUTP diphosphatase: CD934_07780.
Step 4: dUMP => dTMP. 5,10-Methylenetetrahydrofolate + dUMP + NADPH + H+ <=> Tetrahydrofolate + dTMP + NADP+ (R06613, EC 2.1.1.148). Catalysed by thymidylate synthase (FAD): CD934_08355.
Step 5: dTMP => dTDP. ATP + dTMP <=> ADP + dTDP (R02094, EC 2.7.4.9). Catalysed by dTMP kinase: CD934_16685.
Step 6: dTDP <=> dTTP. ATP + dTDP <=> ADP + dTTP (R02093, EC 2.7.4.6). Catalysed by nucleoside-diphosphate kinase: CD934_22240.

Guanine ribonucleotide biosynthesis, IMP => GDP,GTP (module M00050, complete in this genome):
Step 1: IMP => Xanthosine 5'-phosphate. IMP + NAD+ + H2O <=> Xanthosine 5'-phosphate + NADH + H+ (R01130, EC 1.1.1.205). Catalysed by IMP dehydrogenase: CD934_18915, CD934_18920.
Step 2: Xanthosine 5'-phosphate => GMP. ATP + Xanthosine 5'-phosphate + Ammonia <=> AMP + Diphosphate + GMP (R01230, EC 6.3.5.2). Catalysed by GMP synthase (glutamine-hydrolysing): CD934_12775. Alternatively: ATP + Xanthosine 5'-phosphate + L-Glutamine + H2O <=> AMP + Diphosphate + GMP + L-Glutamate (R01231, EC 6.3.5.2). Catalysed by GMP synthase (glutamine-hydrolysing): CD934_12775.
Step 3: GMP <=> GDP. ATP + GMP <=> ADP + GDP (R00332, EC 2.7.4.8). Catalysed by guanylate kinase: CD934_28370.
Step 4: GDP <=> GTP. ATP + GDP <=> ADP + GTP (R00330, EC 2.7.4.6). Catalysed by nucleoside-diphosphate kinase: CD934_22240.

Pyrimidine ribonucleotide biosynthesis, UMP => UDP/UTP,CDP/CTP (module M00052, complete in this genome):
Step 1: UMP <=> UDP. ATP + UMP <=> ADP + UDP (R00158, EC 2.7.4.22). Catalysed by uridylate kinase: CD934_08850.
Step 2: UDP <=> UTP. ATP + UDP <=> ADP + UTP (R00156, EC 2.7.4.6). Catalysed by nucleoside-diphosphate kinase: CD934_22240.
Step 3: UTP => CTP. ATP + UTP + Ammonia <=> ADP + Orthophosphate + CTP (R00571, EC 6.3.4.2). Catalysed by CTP synthase: CD934_26810. Alternatively: ATP + UTP + L-Glutamine + H2O <=> ADP + Orthophosphate + CTP + L-Glutamate (R00573, EC 6.3.4.2). Catalysed by CTP synthase: CD934_26810.
Step 4: CTP <=> CDP. ATP + CDP <=> ADP + CTP (R00570, EC 2.7.4.6). Catalysed by nucleoside-diphosphate kinase: CD934_22240.

Adenine ribonucleotide degradation, AMP => Urate (module M00958, complete in this genome):
Step 1: AMP => IMP. Reaction R00181. No gene is listed for this step.
Step 2: IMP => Inosine. IMP + H2O <=> Inosine + Orthophosphate (R01126, EC 3.1.3.5). Catalysed by 5'-nucleotidase: CD934_13905; 5'-nucleotidase: CD934_21060.
Step 3: From the substrate of step 1: AMP => Adenosine. AMP + H2O <=> Adenosine + Orthophosphate (R00183, EC 3.1.3.5). Catalysed by 5'-nucleotidase: CD934_13905; 5'-nucleotidase: CD934_21060.
Step 4: Adenosine => Inosine. Adenosine + H2O <=> Inosine + Ammonia (R01560, EC 3.5.4.4). Catalysed by adenosine deaminase: CD934_02245, CD934_12230, CD934_18415; purine-nucleoside/S-methyl-5'-thioadenosine phosphorylase / adenosine deaminase: CD934_25110.
Step 5: Inosine <=> Hypoxanthine. Inosine + Orthophosphate <=> Hypoxanthine + alpha-D-Ribose 1-phosphate (R01863, EC 2.4.2.1). Catalysed by purine-nucleoside phosphorylase: CD934_12155; purine-nucleoside/S-methyl-5'-thioadenosine phosphorylase / adenosine deaminase: CD934_25110.
Step 6: Hypoxanthine => Xanthine. Hypoxanthine + NAD+ + H2O <=> Xanthine + NADH + H+ (R01768, EC 1.17.1.4). Catalysed by xanthine dehydrogenase YagR molybdenum-binding subunit: CD934_31630; xanthine dehydrogenase YagS FAD-binding subunit: CD934_31625; xanthine dehydrogenase YagT iron-sulfur-binding subunit: CD934_31620.
Step 7: Xanthine => Urate. Xanthine + NAD+ + H2O <=> Urate + NADH + H+ (R02103, EC 1.17.1.4). Catalysed by xanthine dehydrogenase YagR molybdenum-binding subunit: CD934_31630; xanthine dehydrogenase YagS FAD-binding subunit: CD934_31625; xanthine dehydrogenase YagT iron-sulfur-binding subunit: CD934_31620.

Adenine ribonucleotide biosynthesis, IMP => ADP,ATP (module M00049, complete in this genome):
Step 1: IMP => N6-(1,2-Dicarboxyethyl)-AMP. GTP + IMP + L-Aspartate <=> GDP + Orthophosphate + N6-(1,2-Dicarboxyethyl)-AMP (R01135, EC 6.3.4.4). Catalysed by adenylosuccinate synthase: CD934_16330.
Step 2: N6-(1,2-Dicarboxyethyl)-AMP => AMP. N6-(1,2-Dicarboxyethyl)-AMP <=> Fumarate + AMP (R01083, EC 4.3.2.2). Catalysed by adenylosuccinate lyase: CD934_29415.
Step 3: AMP <=> ADP. ATP + AMP <=> 2 ADP (R00127, EC 2.7.4.3). Catalysed by adenylate kinase: CD934_18675.
Step 4: ADP <=> ATP. ATP + NDP <=> ADP + Nucleoside triphosphate (R00331, EC 2.7.4.6). Catalysed by nucleoside-diphosphate kinase: CD934_22240.

Guanine ribonucleotide degradation, GMP => Urate (module M00959, partly present):
Step 1: GMP => Guanosine. GMP + H2O <=> Guanosine + Orthophosphate (R01227, EC 3.1.3.5). Catalysed by 5'-nucleotidase: CD934_13905; 5'-nucleotidase: CD934_21060.
Step 2: Guanosine <=> Guanine. Guanosine + Orthophosphate <=> Guanine + alpha-D-Ribose 1-phosphate (R02147, EC 2.4.2.1). Catalysed by purine-nucleoside phosphorylase: CD934_12155; purine-nucleoside/S-methyl-5'-thioadenosine phosphorylase / adenosine deaminase: CD934_25110.
Step 3: Guanine => Xanthine. Reaction R01676. No gene is listed for this step.
Step 4: Xanthine => Urate. Reaction R02103 (CD934_31630, CD934_31625, CD934_31620), as in step 7 of module M00958.

Further reactions:
  Adenine <=> AMP. AMP + Diphosphate <=> Adenine + 5-Phospho-alpha-D-ribose 1-diphosphate (R00190, EC 2.4.2.7). Catalysed by adenine phosphoribosyltransferase: CD934_00860, CD934_28200.
  Adenine => Hypoxanthine. Adenine + H2O <=> Hypoxanthine + Ammonia (R01244, EC 3.5.4.2). Catalysed by adenine deaminase: CD934_22585.
  Hypoxanthine => IMP. IMP + Diphosphate <=> Hypoxanthine + 5-Phospho-alpha-D-ribose 1-diphosphate (R01132, EC 2.4.2.8). Catalysed by hypoxanthine phosphoribosyltransferase: hpt (CD934_16890).
  GMP => IMP. IMP + Ammonia + NADP+ <=> GMP + NADPH + H+ (R01134, EC 1.7.1.7). Catalysed by GMP reductase: CD934_28430.
  dGTP => Deoxyguanosine. dGTP + H2O <=> Deoxyguanosine + Triphosphate (R01856, EC 3.1.5.1). Catalysed by dGTPase: CD934_22880.
  dGMP => Deoxyguanosine. dGMP + H2O <=> Deoxyguanosine + Orthophosphate (R01968, EC 3.1.3.5). Catalysed by 5'-nucleotidase: CD934_13905; 5'-nucleotidase: CD934_21060.
  Deoxyguanosine <=> Guanine. Deoxyguanosine + Orthophosphate <=> Guanine + 2-Deoxy-D-ribose 1-phosphate (R01969, EC 2.4.2.1). Catalysed by purine-nucleoside phosphorylase: CD934_12155.
  Guanine => GMP. GMP + Diphosphate <=> Guanine + 5-Phospho-alpha-D-ribose 1-diphosphate (R01229, EC 2.4.2.8). Catalysed by hypoxanthine phosphoribosyltransferase: hpt.
  dGMP <=> dGDP. ATP + dGMP <=> ADP + dGDP (R02090, EC 2.7.4.8). Catalysed by guanylate kinase: CD934_28370.
  Cytosine => Uracil. Cytosine + H2O <=> Uracil + Ammonia (R00974, EC 3.5.4.1). Catalysed by cytosine/creatinine deaminase: CD934_18370.
  Uracil => UMP. UMP + Diphosphate <=> Uracil + 5-Phospho-alpha-D-ribose 1-diphosphate (R00966, EC 2.4.2.9). Catalysed by uracil phosphoribosyltransferase: CD934_14485; pyrimidine operon attenuation protein / uracil phosphoribosyltransferase: CD934_28325.
  UMP => Uridine. UMP + H2O <=> Uridine + Orthophosphate (R00963, EC 3.1.3.5). Catalysed by 5'-nucleotidase: CD934_13905; 5'-nucleotidase: CD934_21060.
  CMP => Cytidine. CMP + H2O <=> Cytidine + Orthophosphate (R00511, EC 3.1.3.5). Catalysed by 5'-nucleotidase: CD934_13905; 5'-nucleotidase: CD934_21060.
  CMP <=> CDP. ATP + CMP <=> ADP + CDP (R00512, EC 2.7.4.25). Catalysed by CMP/dCMP kinase: CD934_26900.
  Cytidine => Uridine. Cytidine + H2O <=> Uridine + Ammonia (R01878, EC 3.5.4.5). Catalysed by cytidine deaminase: CD934_12270.
  dUMP => dUDP. ATP + dUMP <=> ADP + dUDP (R02098, EC 2.7.4.9). Catalysed by dTMP kinase: CD934_16685.
  dUMP => Deoxyuridine. dUMP + H2O <=> Deoxyuridine + Orthophosphate (R02102, EC 3.1.3.5). Catalysed by 5'-nucleotidase: CD934_13905; 5'-nucleotidase: CD934_21060.
  Deoxyuridine => dUMP. ATP + Deoxyuridine <=> ADP + dUMP (R02099, EC 2.7.1.21). Catalysed by thymidine kinase: CD934_07865.
  dCMP => Deoxycytidine. dCMP + H2O <=> Deoxycytidine + Orthophosphate (R01664, EC 3.1.3.5). Catalysed by 5'-nucleotidase: CD934_13905; 5'-nucleotidase: CD934_21060.
  dCMP <=> dCDP. ATP + dCMP <=> ADP + dCDP (R01665, EC 2.7.4.25). Catalysed by CMP/dCMP kinase: CD934_26900.
  Deoxycytidine => Deoxyuridine. Deoxycytidine + H2O <=> Deoxyuridine + Ammonia (R02485, EC 3.5.4.5). Catalysed by cytidine deaminase: CD934_12270.
  dCTP => dUTP. dCTP + H2O <=> dUTP + Ammonia (R02325, EC 3.5.4.13). Catalysed by dCTP deaminase: CD934_16105.
  dTMP => Thymidine. dTMP + H2O <=> Thymidine + Orthophosphate (R01569, EC 3.1.3.5). Catalysed by 5'-nucleotidase: CD934_13905; 5'-nucleotidase: CD934_21060.
  Thymidine => dTMP. ATP + Thymidine <=> ADP + dTMP (R01567, EC 2.7.1.21). Catalysed by thymidine kinase: CD934_07865.
  Thymidine <=> Thymine. Thymidine + Orthophosphate <=> Thymine + 2-Deoxy-D-ribose 1-phosphate (R01570, EC 2.4.2.4). Catalysed by thymidine phosphorylase: CD934_12265.
  dTTP => dTMP. dTTP + H2O <=> dTMP + Diphosphate (R11323, EC 3.6.1.-). Catalysed by nucleoside triphosphate pyrophosphatase: CD934_12125.
  Adenosine <=> AMP. ATP + Adenosine <=> ADP + AMP (R00185, EC 2.7.1.20). Catalysed by adenosine kinase: CD934_24700.
  Adenosine <=> Adenine. Adenosine + Orthophosphate <=> Adenine + alpha-D-Ribose 1-phosphate (R01561, EC 2.4.2.1). Catalysed by purine-nucleoside phosphorylase: CD934_12155; purine-nucleoside/S-methyl-5'-thioadenosine phosphorylase / adenosine deaminase: CD934_25110.
  Xanthine => Xanthosine 5'-phosphate. Xanthosine 5'-phosphate + Diphosphate <=> Xanthine + 5-Phospho-alpha-D-ribose 1-diphosphate (R02142, EC 2.4.2.8). Catalysed by hypoxanthine phosphoribosyltransferase: hpt.
  Xanthosine 5'-phosphate => Xanthosine. Xanthosine 5'-phosphate + H2O <=> Xanthosine + Orthophosphate (R02719, EC 3.1.3.5). Catalysed by 5'-nucleotidase: CD934_13905; 5'-nucleotidase: CD934_21060.
  Xanthosine <=> Xanthine. Xanthosine + Orthophosphate <=> Xanthine + alpha-D-Ribose 1-phosphate (R02297, EC 2.4.2.1). Catalysed by purine-nucleoside phosphorylase: CD934_12155.
  UTP => UMP. UTP + H2O <=> UMP + Diphosphate (R00662, EC 3.6.1.-). Catalysed by nucleoside triphosphate pyrophosphatase: CD934_12125.
  CTP => CMP. CTP + H2O <=> CMP + Diphosphate (R00515, EC 3.6.1.-). Catalysed by nucleoside triphosphate pyrophosphatase: CD934_12125.
  XTP => Xanthosine 5'-phosphate. XTP + H2O <=> Xanthosine 5'-phosphate + Diphosphate (R02720, EC 3.6.1.66). Catalysed by XTP/dITP diphosphohydrolase: rdgB (CD934_20855).
  dIDP <=> dITP. ATP + dIDP <=> ADP + dITP (R03530, EC 2.7.4.6). Catalysed by nucleoside-diphosphate kinase: CD934_22240.
  dITP => 2'-Deoxyinosine 5'-phosphate. dITP + H2O <=> 2'-Deoxyinosine 5'-phosphate + Diphosphate (R03531, EC 3.6.1.66). Catalysed by XTP/dITP diphosphohydrolase: rdgB.
  2'-Deoxyinosine 5'-phosphate => Deoxyinosine. 2'-Deoxyinosine 5'-phosphate + H2O <=> Deoxyinosine + Orthophosphate (R12958, EC 3.1.3.5). Catalysed by 5'-nucleotidase: CD934_13905; 5'-nucleotidase: CD934_21060.
  Deoxyinosine <=> Hypoxanthine. Deoxyinosine + Orthophosphate <=> Hypoxanthine + 2-Deoxy-D-ribose 1-phosphate (R02748, EC 2.4.2.1). Catalysed by purine-nucleoside phosphorylase: CD934_12155.
  IDP <=> ITP. ATP + IDP <=> ADP + ITP (R00722, EC 2.7.4.6). Catalysed by nucleoside-diphosphate kinase: CD934_22240.
  dAMP <=> dADP. ATP + dAMP <=> ADP + dADP (R01547, EC 2.7.4.3). Catalysed by adenylate kinase: CD934_18675.
  dAMP => Deoxyadenosine. dAMP + H2O <=> Deoxyadenosine + Orthophosphate (R02088, EC 3.1.3.5). Catalysed by 5'-nucleotidase: CD934_13905; 5'-nucleotidase: CD934_21060.
  Deoxyadenosine => Deoxyinosine. Deoxyadenosine + H2O <=> Deoxyinosine + Ammonia (R02556, EC 3.5.4.4). Catalysed by adenosine deaminase: CD934_02245, CD934_12230, CD934_18415.
  Deoxyadenosine <=> Adenine. Deoxyadenosine + Orthophosphate <=> Adenine + 2-Deoxy-D-ribose 1-phosphate (R02557, EC 2.4.2.1). Catalysed by purine-nucleoside phosphorylase: CD934_12155.

Modules complete in this genome:
  Adenine ribonucleotide biosynthesis, IMP => ADP,ATP (M00049)
  Guanine ribonucleotide biosynthesis, IMP => GDP,GTP (M00050)
  Pyrimidine ribonucleotide biosynthesis, UMP => UDP/UTP,CDP/CTP (M00052)
  Deoxyribonucleotide biosynthesis, ADP/GDP/CDP/UDP => dATP/dGTP/dCTP/dUTP (M00053)
  Pyrimidine deoxyribonucleotide biosynthesis, UDP => dTTP (M00938)
  Adenine ribonucleotide degradation, AMP => Urate (M00958)
